676.375 (emmamglass/ProbioticsAndWomensHealth): Drug metabolism - other enzymes
Organism: Vibrio fluvialis
16 reactions and 16 genes.
The model file names no subsystems; reactions are grouped by the subsystem or pathway that their identifiers have in BiGG, VMH, KEGG or MetaCyc, so a group may be only a fragment of its pathway.
The model names genes by KEGG entries, such as vfl:AL536_14380. These are probably homologs, not this organism's own genes.

1. S-Adenosyl-L-methionine:thiopurine S-methyltransferase (rxn02629_c), EC 2.1.1.67
   Thiopurine + S-Adenosyl-L-methionine => Thiopurine S-methylether + S-Adenosyl-homocysteine + H+  (cytosol)
   Genes: vfl:AL536_14380

2. S-Adenosyl-L-Methionine:6-Thioguanosine Monophosphate S-Methyltransferase (rxn11774_c), EC 2.1.1.67
   6-Thioguanosine monophosphate + S-Adenosyl-L-methionine <=> 6-Methylthioguanosine monophosphate + S-Adenosyl-homocysteine + H+  (cytosol)
   Genes: vfl:AL536_14380

3. S-Adenosyl-L-Methionine:6-Thioinosine 5'-Monophosphate S-Methyltransferase (rxn11767_c), EC 2.1.1.67
   6-Thioinosine 5'-monophosphate + S-Adenosyl-L-methionine <=> 6-Methylthioinosine-5'-monophosphate + S-Adenosyl-homocysteine + H+  (cytosol)
   Genes: vfl:AL536_14380

4. 6-Methylthiopurine 5'-Monophosphate Ribonucleotide:Diphosphate Phospho-D-Ribosyltransferase (rxn11766_c), EC 2.4.2.8
   6-Methylmercaptopurine + PRPP <=> 6-Methylthioinosine-5'-monophosphate + PPi + H+  (cytosol)
   Genes: vfl:AL536_08225 or vfl:AL536_04795

5. 5'-deoxy-5-fluorouridine:phosphate deoxy-alpha-D-ribosyltransferase (rxn11750_c), EC 2.4.2.4
   5-FU + 5-Deoxyribose-1-phosphate => Doxifluridine + Phosphate  (cytosol)
   Genes: vfl:AL536_17595

6. 5'-deoxy-5-fluorocytidine aminohydrolase (rxn11749_c), EC 3.5.4.5
   5'-Deoxy-5-fluorocytidine + H2O + H+ <=> Doxifluridine + NH3  (cytosol)
   Genes: vfl:AL536_14345

7. 5-fluorodeoxyuridine:phosphate deoxy-alpha-D-ribosyltransferase (rxn11758_c), EC 2.4.2.4
   deoxyribose-1-phosphate + 5-FU => Floxuridine + Phosphate  (cytosol)
   Genes: vfl:AL536_17595

8. ATP:5-fluorodeoxyuridine 5'-phosphotransferase (rxn11761_c), EC 2.7.1.21
   ATP + Floxuridine <=> 5-Fluorodeoxyuridine monophosphate + ADP + H+  (cytosol)
   Genes: vfl:AL536_12200

9. 6-Thioinosine 5'-Monophosphate:Diphosphate Phospho-D-Ribosyltransferase (rxn11765_c), EC 2.4.2.8
   Mercaptopurine + PRPP <=> 6-Thioinosine 5'-monophosphate + PPi + H+  (cytosol)
   Genes: vfl:AL536_08225 or vfl:AL536_04795

10. 6-thioinosine 5'-monophosphate:NAD+ oxidoreductase (rxn11768_c), EC 1.1.1.205
   H2O + NAD + 6-Thioinosine 5'-monophosphate <=> 6-Thioxanthine 5'-monophosphate + NADH + H+  (cytosol)
   Genes: vfl:AL536_17060 or pmx:PERMA_0224 or ptq:P700755_002655 or mvu:Metvu_1243 or dej:AWY79_15150

11. 6-Thioxanthine 5'-Monophosphate:L-Glutamine Amido-Ligase (Amp-Forming) (rxn11772_c), EC 6.3.5.2
   H2O + ATP + L-Glutamine + 6-Thioxanthine 5'-monophosphate <=> 6-Thioguanosine monophosphate + PPi + AMP + L-Glutamate + 3 H+  (cytosol)
   Genes: vfl:AL536_05130 or vfl:AL536_17055

12. 6-Thioguanosine Monophosphate:Diphosphate Phospho-D-Ribosyltransferase (rxn11773_c), EC 2.4.2.8
   Thioguanine + PRPP <=> PPi + H+ + 6-Thioguanosine monophosphate  (cytosol)
   Genes: vfl:AL536_08225 or vfl:AL536_04795

13. 5-fluorouridine:phosphate alpha-D-ribosyltransferase (rxn11757_c), EC 2.4.2.3
   Ribose 1-phosphate + 5-FU => 5-Fluorouridine + Phosphate  (cytosol)
   Genes: vfl:AL536_15955

14. ATP:5-fluorouridine 5'-phosphotransferase (rxn11760_c), EC 2.7.1.48
   5-Fluorouridine + ATP <=> 5-Fluorouridine monophosphate + ADP + H+  (cytosol)
   Genes: vfl:AL536_15935

15. acetyl-CoA:acetylhydrazine N-acetyltransferase (rxn11778_c), EC 2.3.1.5
   Acetylhydrazine + Acetyl-CoA => Diacetylhydrazine + CoA  (cytosol)
   Genes: mmal:CKJ54_02455

16. acetyl-CoA: isoniazid N-acetyltransferase (rxn11776_c), EC 2.3.1.5
   Isoniazid + Acetyl-CoA => N-Acetylisoniazid + CoA  (cytosol)
   Genes: mmal:CKJ54_02455